A KEGG organism pathway
Organism: Anoxybacillus sp. B2M1 (Prokaryotes > Bacteria > Bacilli > Anoxybacillus)
Projected from a reference pathway through KEGG orthologs, so not all of it need apply to this organism.

## Genes
nth (GFC28_184): endonuclease III [K10773; EC 3.2.2.-, 4.2.99.18]
ung (GFC28_2757): uracil-DNA glycosylase [K03648; EC 3.2.2.27]
mutY (GFC28_2060): A/G-specific adenine glycosylase [K03575; EC 3.2.2.31]
mutM (GFC28_3423): DNA-formamidopyrimidine glycosylase [K10563; EC 3.2.2.23, 4.2.99.18]
GFC28_2109: hhH-GPD superbase excision DNA repair family protein [K01247; EC 3.2.2.21]
GFC28_3692: putative endonuclease 4 [K01151; EC 3.1.21.2]
polA (GFC28_3422): DNA polymerase I [K02335; EC 2.7.7.7]
recJ (GFC28_3576): single-stranded-DNA-specific exonuclease RecJ [K07462; EC 3.1.-.-]
ligA (GFC28_2252): DNA ligase, NAD-dependent [K01972; EC 6.5.1.2]

Name of this pathway: Base excision repair - Anoxybacillus sp. B2M1
KEGG pathway anm03410
Class: Genetic Information Processing > Replication and repair

Base excision repair (BER) is the predominant DNA damage repair pathway for the processing of small base lesions, derived from oxidation and alkylation damages. BER is normally defined as DNA repair initiated by lesion-specific DNA glycosylases and completed by either of the two sub-pathways: short-patch BER where only one nucleotide is replaced and long-patch BER where 2-13 nucleotides are replaced. Each sub-pathway of BER relies on the formation of protein complexes that assemble at the site of the DNA lesion and facilitate repair in a coordinated fashion. This process of complex formation appears to provide an increase in specificity and efficiency to the BER pathway, thereby facilitating the maintenance of genome integrity by preventing the accumulation of highly toxic repair intermediates.
